A KEGG organism pathway
Organism: Zymomonas mobilis subsp. mobilis ZM4 (Prokaryotes > Bacteria > Alphaproteobacteria > Zymomonas)
Derived from the reference map by orthology, which does not show that the pathway is active here.

## Reaction sequence 1
Step 1: D-Fructose 6-phosphate => D-Glucosamine 6-phosphate. L-Glutamine + D-Fructose 6-phosphate <=> L-Glutamate + D-Glucosamine 6-phosphate (R00768, EC 2.6.1.16). Catalysed by glutamine---fructose-6-phosphate transaminase (isomerizing): ZMO0056.
Step 2: D-Glucosamine 6-phosphate => alpha-D-Glucosamine 1-phosphate. alpha-D-Glucosamine 1-phosphate <=> D-Glucosamine 6-phosphate (R02060, EC 5.4.2.10). Catalysed by phosphoglucosamine mutase: ZMO1002.
Step 3: alpha-D-Glucosamine 1-phosphate => N-Acetyl-alpha-D-glucosamine 1-phosphate. Acetyl-CoA + alpha-D-Glucosamine 1-phosphate <=> CoA + N-Acetyl-alpha-D-glucosamine 1-phosphate (R05332, EC 2.3.1.157). Catalysed by bifunctional UDP-N-acetylglucosamine pyrophosphorylase / glucosamine-1-phosphate N-acetyltransferase: ZMO0498.
Step 4: N-Acetyl-alpha-D-glucosamine 1-phosphate => UDP-N-acetyl-alpha-D-glucosamine. UTP + N-Acetyl-alpha-D-glucosamine 1-phosphate <=> Diphosphate + UDP-N-acetyl-alpha-D-glucosamine (R00416, EC 2.7.7.23). Catalysed by bifunctional UDP-N-acetylglucosamine pyrophosphorylase / glucosamine-1-phosphate N-acetyltransferase: ZMO0498.
Step 5: UDP-N-acetyl-alpha-D-glucosamine => UDP-N-acetyl-3-(1-carboxyvinyl)-D-glucosamine. Phosphoenolpyruvate + UDP-N-acetyl-alpha-D-glucosamine <=> UDP-N-acetyl-3-(1-carboxyvinyl)-D-glucosamine + Orthophosphate (R00660, EC 2.5.1.7). Catalysed by UDP-N-acetylglucosamine 1-carboxyvinyltransferase: ZMO1724.
Step 6: UDP-N-acetyl-3-(1-carboxyvinyl)-D-glucosamine => UDP-N-acetylmuramate. UDP-N-acetylmuramate + NAD+ <=> UDP-N-acetyl-3-(1-carboxyvinyl)-D-glucosamine + NADH + H+ (R03191, EC 1.3.1.98). Catalysed by UDP-N-acetylmuramate dehydrogenase: ZMO0833. Alternatively: UDP-N-acetylmuramate + NADP+ <=> UDP-N-acetyl-3-(1-carboxyvinyl)-D-glucosamine + NADPH + H+ (R03192, EC 1.3.1.98). Catalysed by UDP-N-acetylmuramate dehydrogenase: ZMO0833.

## Reaction sequence 2
Step 1: UDP-glucose => UDP-glucuronate. UDP-glucose + H2O + 2 NAD+ <=> UDP-glucuronate + 2 NADH + 2 H+ (R00286, EC 1.1.1.22). Catalysed by UDPglucose 6-dehydrogenase: ZMO0819.
Step 2: UDP-glucuronate <=> UDP-D-galacturonate (R01385, EC 5.1.3.6). Catalysed by UDP-glucuronate 4-epimerase: ZMO0941.

## Reaction sequence 3 (genes listed for only part of it)
Step 1: D-Ribulose 5-phosphate => D-Arabinose 5-phosphate. D-Arabinose 5-phosphate <=> D-Ribulose 5-phosphate (R01530, EC 5.3.1.13). Catalysed by arabinose-5-phosphate isomerase: ZMO1530.
Step 2: D-Arabinose 5-phosphate => 3-Deoxy-D-manno-octulosonate 8-phosphate. 3-Deoxy-D-manno-octulosonate 8-phosphate + Orthophosphate <=> Phosphoenolpyruvate + D-Arabinose 5-phosphate + H2O (R03254, EC 2.5.1.55). Catalysed by 2-dehydro-3-deoxyphosphooctonate aldolase (KDO 8-P synthase): ZMO1488.
Step 3: 3-Deoxy-D-manno-octulosonate 8-phosphate => 3-Deoxy-D-manno-octulosonate. Reaction R03350. No gene is listed for this step.
Step 4: 3-Deoxy-D-manno-octulosonate => CMP-3-deoxy-D-manno-octulosonate. CTP + 3-Deoxy-D-manno-octulosonate <=> Diphosphate + CMP-3-deoxy-D-manno-octulosonate (R03351, EC 2.7.7.38). Catalysed by 3-deoxy-manno-octulosonate cytidylyltransferase (CMP-KDO synthetase): ZMO1489.

## Reaction sequence 4 (genes listed for only part of it)
Step 1: alpha-D-Glucose => alpha-D-Glucose 6-phosphate. ATP + alpha-D-Glucose <=> ADP + alpha-D-Glucose 6-phosphate (R01786, EC 2.7.1.2). Catalysed by glucokinase: ZMO0369.
Step 2: alpha-D-Glucose 6-phosphate => D-Glucose 1-phosphate. Reaction R00959. No gene is listed for this step.
Step 3: D-Glucose 1-phosphate => UDP-glucose. UTP + D-Glucose 1-phosphate <=> Diphosphate + UDP-glucose (R00289, EC 2.7.7.9). Catalysed by UTP--glucose-1-phosphate uridylyltransferase: ZMO1767.

## Reaction sequence 5 (genes listed for only part of it)
Step 1: 1,6-Anhydro-N-acetyl-beta-muramate => N-Acetylmuramic acid 6-phosphate. ATP + 1,6-Anhydro-N-acetyl-beta-muramate + H2O <=> ADP + N-Acetylmuramic acid 6-phosphate (R12755, EC 2.7.1.170). Catalysed by anhydro-N-acetylmuramic acid kinase: ZMO1642.
Step 2: N-Acetylmuramic acid 6-phosphate => N-Acetylmuramate. Reaction R11785. No gene is listed for this step.
Step 3: N-Acetylmuramate => N-Acetylmuramic acid alpha-1-phosphate. Reaction R11024. No gene is listed for this step.
Step 4: N-Acetylmuramic acid alpha-1-phosphate => UDP-N-acetylmuramate. N-Acetylmuramic acid alpha-1-phosphate + UTP <=> UDP-N-acetylmuramate + Diphosphate (R11025, EC 2.7.7.99). Catalysed by N-acetyl-alpha-D-muramate 1-phosphate uridylyltransferase: ZMO1100.

## Reaction sequence 6 (genes listed for only part of it)
Step 1: D-Mannose => D-Mannose 6-phosphate. Reaction R01326. No gene is listed for this step.
Step 2: D-Mannose 6-phosphate <=> D-Mannose 1-phosphate (R01818, EC 5.4.2.8). Catalysed by phosphomannomutase: ZMO0339.
Step 3: D-Mannose 1-phosphate => GDP-mannose. GTP + D-Mannose 1-phosphate <=> Diphosphate + GDP-mannose (R00885, EC 2.7.7.13). Catalysed by mannose-1-phosphate guanylyltransferase: ZMO1233.

## Further reactions
alpha-D-Glucose 6-phosphate <=> D-Fructose 6-phosphate (R13199, EC 5.3.1.9). Catalysed by glucose-6-phosphate isomerase: ZMO1212.
D-Fructose => D-Fructose 6-phosphate. ATP + D-Fructose <=> ADP + D-Fructose 6-phosphate (R00760, EC 2.7.1.4). Catalysed by fructokinase: ZMO1719.

This pathway is Biosynthesis of nucleotide sugars - Zymomonas mobilis subsp. mobilis ZM4.
KEGG pathway zmo01250
Class: Pathway map

## Modules complete in this genome
UDP-GlcNAc biosynthesis, prokaryotes, Fru-6P => UDP-GlcNAc (M00909)
UDP-MurNAc biosynthesis, Fru-6P => UDP-MurNAc (M00995)
UDP-GlcA/GalA biosynthesis, UDP-Glc => UDP-GlcA => UDP-GalA (M00999)
